Organism: Bos taurus
Category: Metabolite Pathway / Metabolic
Propagated by homology from SMP0017646

Description
A triglyceride (TG, triacylglycerol, TAG, or triacylglyceride) is an ester derived from glycerol and three fatty acids. Triglycerides are the main constituents of body fat in humans and other animals, as well as vegetable fat. They are also present in the blood to enable the bidirectional transference of adipose fat and blood glucose from the liver, and are a major component of human skin oils. (Wikipedia) De novo biosynthesis of triglycerides is also known as the phosphatidic acid pathway, and it is mainly associated with the liver and adipose tissue. All membrane-localized enzymes are coloured dark green in the image. First, dihydroxyacetone phosphate (or glycerone phosphate) from glycolysis is used by the cytosolic enzyme glycerol-3-phosphate dehydrogenase [NAD(+)] to synthesize sn-glycerol 3-phosphate. Second, the mitochondrial outer membrane enzyme glycerol-3-phosphate acyltransferase esterifies an acyl-group to the sn-1 position of sn-glycerol 3-phosphate to form 1-acyl-sn-glycerol 3-phosphate (lysophosphatidic acid or LPA). The next three steps are localized to the endoplasmic reticulum membrane. The enzyme 1-acyl-sn-glycerol-3-phosphate acyltransferase converts LPA into phosphatidic acid (1,2-diacyl-sn-glycerol 3-phosphate) by esterifying an acyl-group to the sn-2 position of the glycerol backbone. Next, magnesium-dependent phosphatidate phosphatase catalyzes the conversion of phosphatidic acid into diacylglycerol. Last, the enzyme diacylglycerol O-acyltransferase synthesizes triacylglycerol from diacylglycerol and a fatty acyl-CoA.

Proteins
Glycerol-3-phosphate dehydrogenase [NAD(+)], cytoplasmic (GPD1, Q5EA88)

Metabolites
Coenzyme A; DG(16:0/15:0/0:0); Dihydroxyacetone phosphate; Glycerol 3-phosphate; Hydrogen Ion; LysoPA(16:0/0:0); NAD; NADH; Nervonoyl-CoA; PA(16:0/15:0); Pentadecanoyl-CoA; Phosphate; TG(16:0/15:0/24:1(15Z)); Water

Reactions among these elements
1. Dihydroxyacetone phosphate + NADH => Glycerol 3-phosphate + NAD; catalysed by Glycerol-3-phosphate dehydrogenase [NAD(+)], cytoplasmic (GPD1)
2. LysoPA(16:0/0:0) + Pentadecanoyl-CoA => Coenzyme A + PA(16:0/15:0); catalysed by 1-Acyl-sn-glycerol-3-phosphate acyltransferase
3. PA(16:0/15:0) + Water => DG(16:0/15:0/0:0) + Phosphate; catalysed by Phosphatidate phosphatase
4. DG(16:0/15:0/0:0) + Nervonoyl-CoA => TG(16:0/15:0/24:1(15Z)) + Coenzyme A; catalysed by Diacylglycerol O-acyltransferase

References
PMID 16305752, PMID 16276094, PMID 11860120, PMID 19393038, PMID 11827942, PMID 12077321

Pathway: De Novo Triacylglycerol Biosynthesis TG(16:0/15:0/24:1(15Z)) (SMP0151823)